A KEGG organism pathway
Organism: Halorubrum sp. CBA1229 (Prokaryotes > Archaea > Methanobacteriota > Halorubrum)
Genes are placed on KEGG's reference pathway by orthology. The organism may not use every step.

[Reaction sequence 1 (genes listed for only part of it)]
Step 1: Acetyl-CoA <=> Acetoacetyl-CoA. 2 Acetyl-CoA <=> CoA + Acetoacetyl-CoA (R00238, EC 2.3.1.9). Catalysed by acetyl-CoA C-acetyltransferase: Hrr1229_000150, Hrr1229_003235, Hrr1229_010785.
Step 2: Acetoacetyl-CoA + Acetyl-CoA => (S)-3-Hydroxy-3-methylglutaryl-CoA. (S)-3-Hydroxy-3-methylglutaryl-CoA + CoA <=> Acetyl-CoA + H2O + Acetoacetyl-CoA (R01978, EC 2.3.3.10). Catalysed by hydroxymethylglutaryl-CoA synthase: Hrr1229_009245.
Step 3: (S)-3-Hydroxy-3-methylglutaryl-CoA => (R)-Mevalonate. (R)-Mevalonate + CoA + 2 NADP+ <=> (S)-3-Hydroxy-3-methylglutaryl-CoA + 2 NADPH + 2 H+ (R02082, EC 1.1.1.34). Catalysed by hydroxymethylglutaryl-CoA reductase (NADPH): hmgA (Hrr1229_009810).
Step 4: (R)-Mevalonate => (R)-5-Phosphomevalonate. ATP + (R)-Mevalonate <=> ADP + (R)-5-Phosphomevalonate (R02245, EC 2.7.1.36). Catalysed by mevalonate kinase: mvk (Hrr1229_013100).
Step 5: (R)-5-Phosphomevalonate => trans-Anhydromevalonate 5-phosphate. Reaction R12894. No gene is listed for this step.
Step 6: trans-Anhydromevalonate 5-phosphate => Isopentenyl phosphate. trans-Anhydromevalonate 5-phosphate <=> Isopentenyl phosphate + CO2 (R12895, EC 4.1.1.126). Catalysed by flavin prenyltransferase: Hrr1229_000855.
  Alternative to steps 5-6: (R)-5-Phosphomevalonate => Isopentenyl phosphate. (R)-5-Phosphomevalonate + ATP <=> Isopentenyl phosphate + ADP + Orthophosphate + CO2 (R10561, EC 4.1.1.99). Catalysed by phosphomevalonate decarboxylase: Hrr1229_014665.
Step 7: From the product of step 3: (R)-Mevalonate => (R)-Mevalonate 3-phosphate. Reaction R10779. No gene is listed for this step.
Step 8: (R)-Mevalonate 3-phosphate => (R)-Mevalonate 3,5-bisphosphate. Reaction R10780. No gene is listed for this step.
Step 9: (R)-Mevalonate 3,5-bisphosphate => Isopentenyl phosphate. Reaction R10781. No gene is listed for this step.
Step 10: Isopentenyl phosphate => Isopentenyl diphosphate. ATP + Isopentenyl phosphate <=> ADP + Isopentenyl diphosphate (R10093, EC 2.7.4.26). Catalysed by isopentenyl phosphate kinase: Hrr1229_013105.
Step 11: Isopentenyl diphosphate <=> Dimethylallyl diphosphate (R01123, EC 5.3.3.2). Catalysed by isopentenyl-diphosphate Delta-isomerase: Hrr1229_011505.

[Reaction sequence 2]
Step 1: Dimethylallyl diphosphate + Isopentenyl diphosphate => Geranyl diphosphate. Dimethylallyl diphosphate + Isopentenyl diphosphate <=> Diphosphate + Geranyl diphosphate (R01658, EC 2.5.1.1). Catalysed by geranylgeranyl diphosphate synthase, type I: Hrr1229_005340, Hrr1229_012185.
Step 2: Geranyl diphosphate + Isopentenyl diphosphate => trans,trans-Farnesyl diphosphate. Geranyl diphosphate + Isopentenyl diphosphate <=> Diphosphate + trans,trans-Farnesyl diphosphate (R02003, EC 2.5.1.10). Catalysed by geranylgeranyl diphosphate synthase, type I: Hrr1229_005340, Hrr1229_012185.
Step 3: trans,trans-Farnesyl diphosphate + Isopentenyl diphosphate => Geranylgeranyl diphosphate. trans,trans-Farnesyl diphosphate + Isopentenyl diphosphate <=> Diphosphate + Geranylgeranyl diphosphate (R02061, EC 2.5.1.29). Catalysed by geranylgeranyl diphosphate synthase, type I: Hrr1229_005340, Hrr1229_012185.

[Further reactions]
  trans,trans-Farnesyl diphosphate => di-trans,poly-cis-Undecaprenyl diphosphate. trans,trans-Farnesyl diphosphate + 8 Isopentenyl diphosphate <=> di-trans,poly-cis-Undecaprenyl diphosphate + 8 Diphosphate (R06447, EC 2.5.1.31). Catalysed by undecaprenyl diphosphate synthase: Hrr1229_010000.
  Geranylgeranyl diphosphate => tritrans,heptacis-Undecaprenyl diphosphate. Geranylgeranyl diphosphate + 7 Isopentenyl diphosphate <=> 7 Diphosphate + tritrans,heptacis-Undecaprenyl diphosphate (R09730, EC 2.5.1.89). Catalysed by tritrans,polycis-undecaprenyl-diphosphate synthase [geranylgeranyl-diphosphate specific]: uppS (Hrr1229_012105).

Name of this pathway: Terpenoid backbone biosynthesis - Halorubrum sp. CBA1229
KEGG pathway halq00900
Class: Metabolism > Metabolism of terpenoids and polyketides

[Modules complete in this genome]
  C10-C20 isoprenoid biosynthesis, bacteria (M00364)
  C10-C20 isoprenoid biosynthesis, archaea (M00365)
  C5 isoprenoid biosynthesis, mevalonate pathway, archaea (M00849)
